One subsystem of Path2Models BMID000000142673, a genome-scale metabolic model of Listeria monocytogenes Finland 1998: 1 reaction and 1 gene.
The model assigns no subsystems; reactions are grouped by the KEGG pathway of their KEGG reaction, so a group may be only a fragment of its pathway. Arrows are two-way because the pipeline did not curate directions.

- CoA + 3-oxohexanoyl-CoA <=> acetyl-CoA(4-) + butanoyl-CoA in the intracellular. butanoyl-CoA:acetyl-CoA C-butanoyltransferase (EC 2.3.1.155, 2.3.1.16, 2.3.1.9), encoded by LMLG_1711.

Subsystem: Fatty acid elongation